AGORA 1.03 Fusobacterium periodonticum 1_1_41FAA: NAD metabolism
Organism: Fusobacterium periodonticum 1_1_41FAA
15 reactions and 9 genes.

reaction | equation | compartment | EC | gene rule | PMID
ASPO1: L-aspartate oxidase | L-aspartate(1-) + H2O + O2 → Hydrogen peroxide + Ammonium + Oxaloacetate | cytosol | 1.4.3.16, 1.4.3.2 | 469621.3.peg.82 | -
ASPO5: L-aspartate oxidase | L-aspartate(1-) + Fumarate → H+ + Iminoaspartate + Succinate | cytosol | 1.5.99 | - | -
QULNS: quinolinate synthase | Dihydroxyacetone phosphate + Iminoaspartate → 2 H2O + phosphate + quinolinate(2-) | cytosol | 2.5.1.72 | 469621.3.peg.83 | -
NNDPR: Nicotinate-Nucleotide Diphosphorylase (Carboxylating) | 2 H+ + 5-Phospho-alpha-D-ribose 1-diphosphate + quinolinate(2-) → CO2 + Nicotinate D-ribonucleotide + Diphosphate | cytosol | 2.4.2.19 | 469621.3.peg.81 | -
NNATr: Nicotinate-Nucleotide Adenylyltransferase | ATP + H+ + Nicotinate D-ribonucleotide → Deamino-NAD+ + Diphosphate | cytosol | 2.7.7.1, 2.7.7.18 | 469621.3.peg.883 | -
NADS1: NAD synthase (nh3) | ATP + Deamino-NAD+ + Ammonium → AMP + H+ + NAD+ + Diphosphate | cytosol | 6.3.1.5, 6.3.5.1 | 469621.3.peg.1157 | -
NADS2: NAD Synthase (Glutamine-Hydrolysing) | ATP + Deamino-NAD+ + L-glutamine + H2O → AMP + L-glutamate(1-) + H+ + NAD+ + Diphosphate | cytosol | 6.3.5.1 | - | -
NNDMBRT: Nicotinate-nucleotide dimethylbenzimidazole phosphoribosyltransferase | 5,6-Dimethylbenzimidazole + Nicotinate D-ribonucleotide → N1-(5-Phospho-alpha-D-ribosyl)-5,6-dimethylbenzimidazole + H+ + Nicotinate | cytosol | 2.4.2.21 | 469621.3.peg.2334 | -
NAPRT: NAPRTase | H+ + Nicotinate + 5-Phospho-alpha-D-ribose 1-diphosphate → Nicotinate D-ribonucleotide + Diphosphate | cytosol | 2.4.2.11 | 469621.3.peg.1720 | -
NP1_r: nucleotide phosphatase | H+ + Nicotinate + alpha-D-Ribose 1-phosphate ⇌ Nicotinate D-ribonucleoside + phosphate | cytosol | 2.4.2.1 | 469621.3.peg.2320 | -
ASPO6: L-aspartate oxidase | L-aspartate(1-) + O2 → Hydrogen peroxide + H+ + Iminoaspartate | cytosol | 1.4.3.16 | 469621.3.peg.82 | -
ASPO7: L-aspartate oxidase | L-aspartate(1-) + FMN → Reduced FMN + H+ + Iminoaspartate | cytosol | - | 469621.3.peg.82 | -
NADK: NAD Kinase | ATP + NAD+ → ADP + H+ + NADP+ | cytosol | 2.7.1.23 | 469621.3.peg.1017 | -
NADK2: NAD kinase (dTTP) | dTTP + NAD+ → dTDP + H+ + NADP+ | cytosol | 2.7.1.23 | 469621.3.peg.1017 | -
PNP: Purine-Nucleoside Phosphorylase | phosphate + N-Ribosylnicotinamide ⇌ H+ + Nicotinamide + alpha-D-Ribose 1-phosphate | cytosol | 2.4.2, 2.4.2.1 | 469621.3.peg.2320 | -

Genes: 469621.3.peg.82, 469621.3.peg.1017, 469621.3.peg.1157, 469621.3.peg.1720, 469621.3.peg.883, 469621.3.peg.2334, 469621.3.peg.81, 469621.3.peg.2320, 469621.3.peg.83